210.8698 (emmamglass/PATHGENN): Methane metabolism
Organism: Helicobacter pylori
5 reactions and 5 genes.
The model file names no subsystems; reactions are grouped by the subsystem or pathway that their identifiers have in BiGG, VMH, KEGG or MetaCyc, so a group may be only a fragment of its pathway.
Identifiers like geb:GM18_3695 are KEGG genes, often of other species, which seem to stand in for this genome's matching genes.

1. Formate dehydrogenase (NADP+), EC 1.17.1.10, 1.2.1.43
   NADP + Formate -> NADPH + CO2  (cytosol)
   Genes: geb:GM18_3695

2. Hydrogen:Coenzyme F420 Oxidoreductase, EC 1.12.98.1
   Coenzyme F420 + H+ + H2 <-> Reduced coenzyme F420  (cytosol)
   Genes: mvo:Mvol_0588

3. Fructose-Bisphosphate Aldolase, Putative, EC 4.1.2.13
   Glycerone-phosphate + Glyceraldehyde3-phosphate <-> D-fructose-1,6-bisphosphate  (cytosol)
   Genes: hpp:HPP12_0173

4. Fructose-1,6-Bisphosphatase, Putative / D-Fructose-1,6-Bisphosphate 1-Phosphohydrolase, Putative / Fbpase, Putative, EC 3.1.3.11
   D-fructose-1,6-bisphosphate + H2O <-> D-fructose-6-phosphate + Phosphate  (cytosol)
   Genes: hps:HPSH_07980

5. 5,10-methylenetetrahydromethanopterin:glycine hydroxymethyltransferase, EC 2.1.2.-, 2.1.2.1
   H4MPT + L-Serine <-> 5,10-Methylenetetrahydromethanopterin + H2O + Glycine  (cytosol)
   Genes: hpyb:HPOKI102_01225

Genes: hps:HPSH_07980, geb:GM18_3695, mvo:Mvol_0588, hpp:HPP12_0173, hpyb:HPOKI102_01225